A KEGG organism pathway
Organism: Erythrobacter sp. SDW2 (Prokaryotes > Bacteria > Alphaproteobacteria > Erythrobacter)
The steps and any description are KEGG's general ones. This genome's genes are matched to them by orthology.
Only part of this genome's gene assignments is listed here.

## Genes
- secA (LY632_09680): preprotein translocase subunit SecA [K03070; EC 7.4.2.8]
- secB (LY632_14210): preprotein translocase subunit SecB [K03071]
- secE (LY632_04505): preprotein translocase subunit SecE [K03073]
- secF (LY632_10655): preprotein translocase subunit SecF [K03074]
- secG (LY632_08315): preprotein translocase subunit SecG [K03075]
- secY (LY632_06720): preprotein translocase subunit SecY [K03076]
- lepB (LY632_09935): signal peptidase I [K03100; EC 3.4.21.89]
- lepB (LY632_11490): signal peptidase I [K03100; EC 3.4.21.89]
- lspA (LY632_03145): signal peptidase II [K03101; EC 3.4.23.36]
- ffh (LY632_07330): signal recognition particle subunit SRP54 [K03106; EC 3.6.5.4]
- ftsY (LY632_10360): fused signal recognition particle receptor [K03110]
- tatA (LY632_12655): sec-independent protein translocase protein TatA [K03116]
- tatB (LY632_12650): sec-independent protein translocase protein TatB [K03117]
- tatC (LY632_12645): sec-independent protein translocase protein TatC [K03118]
- yajC (LY632_10665): preprotein translocase subunit YajC [K03210]
- yidC (LY632_00075): YidC/Oxa1 family membrane protein insertase [K03217]

This pathway is Protein export - Erythrobacter sp. SDW2.
KEGG pathway erys03060
Class: Genetic Information Processing > Folding, sorting and degradation

The protein export is the active transport of proteins from the cytoplasm to the exterior of the cell, or to the periplasmic compartment in Gram-negative bacteria. The sec dependent pathway is the general protein export system that transports newly synthesized proteins into or across the cell membrane. The translocation channel is formed from a conserved trimeric membrane protein complex, called the Sec61/SecY complex. The twin-arginine translocation (Tat) pathway is another protein transport system that transports folded proteins in bacteria, archaea, and chloroplasts. Many Tat systems comprise three functionally different membrane proteins, TatA, TatB, and TatC, but TatA and TatE seem to have overlapping functions, with TatA having by far the more important role.
